One subsystem of bin.2 (chinnyy/Gapseq_sponge_MAGs), a genome-scale metabolic model of an organism or community that the file does not name: 11 reactions and 2 genes.

1. Adenosine:phosphate alpha-D-ribosyltransferase, EC 2.4.2.1
   Phosphate + Adenosine ⇌ Adenine + Ribose 1-phosphate  (cytosol)
   Genes: contig_16_1722479_1721841

2. Deoxyadenosine:orthophosphate ribosyltransferase, EC 2.4.2.1
   Phosphate + Deoxyadenosine ⇌ Adenine + deoxyribose-1-phosphate  (cytosol)
   Genes: contig_16_1722479_1721841

3. Deoxyguanosine:orthophosphate ribosyltransferase, EC 2.4.2.1
   Phosphate + Deoxyguanosine ⇌ Guanine + deoxyribose-1-phosphate  (cytosol)
   Genes: contig_16_1722479_1721841 or contig_16_439492_440583

4. guanosine:phosphate alpha-D-ribosyltransferase, EC 2.4.2.1
   Phosphate + Guanosine ⇌ Ribose 1-phosphate + Guanine  (cytosol)
   Genes: contig_16_1722479_1721841

5. inosine:phosphate alpha-D-ribosyltransferase, EC 2.4.2.1
   Phosphate + Inosine ⇌ Ribose 1-phosphate + HYXN  (cytosol)
   Genes: contig_16_1722479_1721841

6. Deoxyinosine:orthophosphate ribosyltransferase, EC 2.4.2.1
   Phosphate + Deoxyinosine ⇌ HYXN + deoxyribose-1-phosphate  (cytosol)
   Genes: contig_16_1722479_1721841 or contig_16_439492_440583

7. deoxyuridine:orthophosphate 2-deoxy-D-ribosyltransferase, EC 2.4.2.1
   Phosphate + Deoxyuridine ⇌ Uracil + deoxyribose-1-phosphate  (cytosol)
   Genes: contig_16_1722479_1721841 or contig_16_439492_440583

8. purine-nucleoside:phosphate ribosyltransferase, EC 2.4.2.1
   Phosphate + Nebularine ⇌ Ribose 1-phosphate + Purine  (cytosol)
   Genes: contig_16_1722479_1721841

9. N-Ribosylnicotinamide:orthophosphate ribosyltransferase, EC 2.4.2.1
   Phosphate + N-Ribosylnicotinamide → H+ + Ribose 1-phosphate + Nicotinamide  (cytosol)
   Genes: contig_16_1722479_1721841

10. Nicotinate D-ribonucleoside:orthophosphate ribosyltransferase, EC 2.4.2.1
   Phosphate + Nicotinate D-ribonucleoside → H+ + Ribose 1-phosphate + Niacin  (cytosol)
   Genes: contig_16_1722479_1721841

11. Xanthosine:orthophosphate ribosyltransferase, EC 2.4.2.1
   Phosphate + Xanthosine → Ribose 1-phosphate + XAN  (cytosol)
   Genes: contig_16_1722479_1721841

Genes: contig_16_1722479_1721841, contig_16_439492_440583

Subsystem: purine ribonucleosides degradation